AGORA 1.03 Bacteroides caccae ATCC 43185: Thiamine metabolism
Organism: Bacteroides caccae ATCC 43185
8 reactions and 11 genes.

1. 4-amino-5-hydroxymethyl-2-methylpyrimidine synthetase
   5-amino-1-(5-phospho-D-ribosyl)imidazole + H2O -> 4-Amino-5-hydroxymethyl-2-methylpyrimidine + glycolaldehyde + 0.5 O2 + phosphate  (cytosol)
   Genes: 411901.7.peg.800

2. hydroxymethylpyrimidine kinase (ATP), EC 2.7.1.49
   4-Amino-5-hydroxymethyl-2-methylpyrimidine + ATP -> 4-Amino-2-methyl-5-phosphomethylpyrimidine + ADP + H+  (cytosol)
   Genes: 411901.7.peg.610

3. phosphomethylpyrimidine kinase, EC 2.7.4.7
   4-Amino-2-methyl-5-phosphomethylpyrimidine + ATP -> 2-Methyl-4-amino-5-hydroxymethylpyrimidine diphosphate + ADP  (cytosol)
   Genes: 411901.7.peg.610

4. thiamine-phosphate diphosphorylase, EC 2.5.1.3
   2-Methyl-4-amino-5-hydroxymethylpyrimidine diphosphate + 4-Methyl-5-(2-phosphoethyl)-thiazole + H+ -> Diphosphate + Thiamin monophosphate  (cytosol)
   Genes: 411901.7.peg.798 or 411901.7.peg.803

5. thiamine-phosphate kinase, EC 2.7.4.16
   ATP + Thiamin monophosphate -> ADP + Thiamine diphosphate  (cytosol)
   Genes: 411901.7.peg.3518

6. 4-amino-2-methyl-5-phosphomethylpyrimidine synthetase
   5-amino-1-(5-phospho-D-ribosyl)imidazole + H2O + NAD+ -> 4-Amino-2-methyl-5-phosphomethylpyrimidine + 2 Formate + 3 H+ + NADH  (cytosol)
   Genes: 411901.7.peg.800

7. thiazole phosphate synthesis
   ATP + L-cysteine + 1-deoxy-D-xylulose 5-phosphate + L-tyrosine -> 4-Hydroxy-benzyl alcohol + 4-Methyl-5-(2-phosphoethyl)-thiazole + L-alanine + AMP + CO2 + H2O + H+ + Diphosphate  (cytosol)
   Genes: 411901.7.peg.1094 and 411901.7.peg.797 and 411901.7.peg.799 and 411901.7.peg.801 and 411901.7.peg.802

8. Thiamin Pyrophosphokinase (Ec 2.7.6.2)
   ATP + Thiamin -> AMP + H+ + Thiamine diphosphate  (cytosol)
   Genes: 411901.7.peg.1534

Genes: 411901.7.peg.800, 411901.7.peg.610, 411901.7.peg.1094, 411901.7.peg.797, 411901.7.peg.799, 411901.7.peg.801, 411901.7.peg.802, 411901.7.peg.1534, 411901.7.peg.3518, 411901.7.peg.798, 411901.7.peg.803